One subsystem of Path2Models BMID000000140634, a genome-scale metabolic model of Rickettsia rickettsii str. Hauke: 2 reactions and 1 gene.
The model assigns no subsystems; reactions are grouped by the KEGG pathway of their KEGG reaction, so a group may be only a fragment of its pathway. Arrows are two-way because the pipeline did not curate directions.

1. L-Phenylalanine:2-oxoglutarate aminotransferase, EC 2.6.1.1, 2.6.1.24, 2.6.1.42, 2.6.1.5, 2.6.1.57, 2.6.1.58, 2.6.1.60, 2.6.1.7, 2.6.1.9
   2-oxoglutarate + L-phenylalanine ⇌ keto-phenylpyruvate + L-glutamate  (intracellular)
   Genes: RPM_00700

2. L-phenylalanine:pyruvate aminotransferase, EC 2.6.1.58
   pyruvate + L-phenylalanine ⇌ keto-phenylpyruvate + L-alanine zwitterion  (intracellular)
   Genes: RPM_00700

Subsystem: Tropane, piperidine and pyridine alkaloid biosynthesis